One subsystem of Model Exported from COBRA Toolbox (emilpaulitz/PCM), a genome-scale metabolic model of an organism or community that the file does not name: 5926 reactions and 125 genes (part 199 of 225).

5308. photosystem II, EC 1.10.3.9
   2 H2O, water [chloroplast] + 4 H+, proton [chloroplast] + 4 Photon [chloroplast] + 2 Plastoquinone-9 [chloroplast] + 0.00847227 prot_G00024 [chloroplast] + 0.00585607 prot_G00137 [chloroplast] + 0.00852701 prot_G00232 [chloroplast] + 0.0043989 prot_G00284 [chloroplast] + 0.00411388 prot_G00503 [chloroplast] + 0.00354605 prot_G00579 [chloroplast] + 0.0105973 prot_G00800 [chloroplast] + 0.00334461 prot_G00816 [chloroplast] + 0.00747528 prot_G01199 [chloroplast] + 0.0033811 prot_G01568 [chloroplast] + 0.0170967 prot_G01601 [chloroplast] + 0.0118793 prot_G01726 [chloroplast] + 0.014829 prot_G01779 [chloroplast] + 0.0144323 prot_P56761 [chloroplast] + 0.00342562 prot_P56779 [chloroplast] + 0.00150243 prot_P56781 [chloroplast] + 0.0025454 prot_P56782 [chloroplast] + 0.00239724 prot_P56790 [chloroplast] + 0.00163125 prot_P60129 [chloroplast] + 0.00139477 prot_P61839 [chloroplast] + 0.00161446 prot_P62095 [chloroplast] + 0.00152104 prot_P62100 [chloroplast] + 0.00138054 prot_P62109 [chloroplast] + 0.00172321 prot_P62113 [chloroplast] -> O2, oxygen [chloroplast] + 4 H+, proton [thylakoidLumen] + 2 Plastoquinol-9 [chloroplast]
   Genes: ATTanz_1_CG10040 and ATTanz_1_CG10430 and ATTanz_1_CG10940 and ATTanz_1_CG11030 and ATTanz_1_1G15490 and ATTanz_1_1G42390 and ATTanz_1_1G59910 and ATTanz_1_1G70640 and ATTanz_1_2G14190 and ATTanz_1_2G29960 and ATTanz_1_3G30260 and ATTanz_1_3G46540 and ATTanz_1_4G14150 and AtCg00070 and AtCg00080 and AtCg00220 and AtCg00270 and AtCg00300 and AtCg00550 and AtCg00560 and AtCg00570 and AtCg00580 and AtCg00690 and AtCg00700
   KEGG R09503; MetaNetX MNXR112923

5309. photosystem II, EC 1.10.3.9
   2 H2O, water [chloroplast] + 4 H+, proton [chloroplast] + 4 Photon [chloroplast] + 2 Plastoquinone-9 [chloroplast] + 0.00847227 prot_G00024 [chloroplast] + 0.00585607 prot_G00137 [chloroplast] + 0.00852701 prot_G00232 [chloroplast] + 0.0043989 prot_G00284 [chloroplast] + 0.00411388 prot_G00503 [chloroplast] + 0.00354605 prot_G00579 [chloroplast] + 0.0105973 prot_G00800 [chloroplast] + 0.00334461 prot_G00816 [chloroplast] + 0.00747528 prot_G01199 [chloroplast] + 0.0033811 prot_G01636 [chloroplast] + 0.0170967 prot_G01639 [chloroplast] + 0.0118793 prot_G01726 [chloroplast] + 0.014829 prot_G01779 [chloroplast] + 0.0144323 prot_P56761 [chloroplast] + 0.00342562 prot_P56779 [chloroplast] + 0.00150243 prot_P56781 [chloroplast] + 0.0025454 prot_P56782 [chloroplast] + 0.00239724 prot_P56790 [chloroplast] + 0.00163125 prot_P60129 [chloroplast] + 0.00139477 prot_P61839 [chloroplast] + 0.00161446 prot_P62095 [chloroplast] + 0.00152104 prot_P62100 [chloroplast] + 0.00138054 prot_P62109 [chloroplast] + 0.00172321 prot_P62113 [chloroplast] -> O2, oxygen [chloroplast] + 4 H+, proton [thylakoidLumen] + 2 Plastoquinol-9 [chloroplast]
   Genes: ATTanz_1_CG10040 and ATTanz_1_CG10430 and ATTanz_1_CG10930 and ATTanz_1_CG11040 and ATTanz_1_1G15490 and ATTanz_1_1G42390 and ATTanz_1_1G59910 and ATTanz_1_1G70640 and ATTanz_1_2G14190 and ATTanz_1_2G29960 and ATTanz_1_3G30260 and ATTanz_1_3G46540 and ATTanz_1_4G14150 and AtCg00070 and AtCg00080 and AtCg00220 and AtCg00270 and AtCg00300 and AtCg00550 and AtCg00560 and AtCg00570 and AtCg00580 and AtCg00690 and AtCg00700
   KEGG R09503; MetaNetX MNXR112923

5310. photosystem II, EC 1.10.3.9
   2 H2O, water [chloroplast] + 4 H+, proton [chloroplast] + 4 Photon [chloroplast] + 2 Plastoquinone-9 [chloroplast] + 0.00847227 prot_G00024 [chloroplast] + 0.00585607 prot_G00137 [chloroplast] + 0.00852701 prot_G00232 [chloroplast] + 0.0043989 prot_G00284 [chloroplast] + 0.00411388 prot_G00503 [chloroplast] + 0.00354605 prot_G00579 [chloroplast] + 0.0105973 prot_G00800 [chloroplast] + 0.00334461 prot_G00816 [chloroplast] + 0.00747528 prot_G01199 [chloroplast] + 0.0118793 prot_G01575 [chloroplast] + 0.0162694 prot_G01576 [chloroplast] + 0.0033811 prot_G01740 [chloroplast] + 0.014829 prot_G01779 [chloroplast] + 0.0144323 prot_P56761 [chloroplast] + 0.00342562 prot_P56779 [chloroplast] + 0.00150243 prot_P56781 [chloroplast] + 0.0025454 prot_P56782 [chloroplast] + 0.00239724 prot_P56790 [chloroplast] + 0.00163125 prot_P60129 [chloroplast] + 0.00139477 prot_P61839 [chloroplast] + 0.00161446 prot_P62095 [chloroplast] + 0.00152104 prot_P62100 [chloroplast] + 0.00138054 prot_P62109 [chloroplast] + 0.00172321 prot_P62113 [chloroplast] -> O2, oxygen [chloroplast] + 4 H+, proton [thylakoidLumen] + 2 Plastoquinol-9 [chloroplast]
   Genes: ATTanz_1_CG10110 and ATTanz_1_CG10430 and ATTanz_1_CG10730 and ATTanz_1_CG11160 and ATTanz_1_1G15490 and ATTanz_1_1G42390 and ATTanz_1_1G59910 and ATTanz_1_1G70640 and ATTanz_1_2G14190 and ATTanz_1_2G29960 and ATTanz_1_3G30260 and ATTanz_1_3G46540 and ATTanz_1_4G14150 and AtCg00070 and AtCg00080 and AtCg00220 and AtCg00270 and AtCg00300 and AtCg00550 and AtCg00560 and AtCg00570 and AtCg00580 and AtCg00690 and AtCg00700
   KEGG R09503; MetaNetX MNXR112923

5311. photosystem II, EC 1.10.3.9
   2 H2O, water [chloroplast] + 4 H+, proton [chloroplast] + 4 Photon [chloroplast] + 2 Plastoquinone-9 [chloroplast] + 0.00847227 prot_G00024 [chloroplast] + 0.00585607 prot_G00137 [chloroplast] + 0.00852701 prot_G00232 [chloroplast] + 0.0043989 prot_G00284 [chloroplast] + 0.00411388 prot_G00503 [chloroplast] + 0.00354605 prot_G00579 [chloroplast] + 0.0105973 prot_G00800 [chloroplast] + 0.00334461 prot_G00816 [chloroplast] + 0.00747528 prot_G01199 [chloroplast] + 0.0162694 prot_G01576 [chloroplast] + 0.0266649 prot_G01619 [chloroplast] + 0.0118793 prot_G01726 [chloroplast] + 0.0033811 prot_G01740 [chloroplast] + 0.0144323 prot_P56761 [chloroplast] + 0.00342562 prot_P56779 [chloroplast] + 0.00150243 prot_P56781 [chloroplast] + 0.0025454 prot_P56782 [chloroplast] + 0.00239724 prot_P56790 [chloroplast] + 0.00163125 prot_P60129 [chloroplast] + 0.00139477 prot_P61839 [chloroplast] + 0.00161446 prot_P62095 [chloroplast] + 0.00152104 prot_P62100 [chloroplast] + 0.00138054 prot_P62109 [chloroplast] + 0.00172321 prot_P62113 [chloroplast] -> O2, oxygen [chloroplast] + 4 H+, proton [thylakoidLumen] + 2 Plastoquinol-9 [chloroplast]
   Genes: ATTanz_1_CG10040 and ATTanz_1_CG10500 and ATTanz_1_CG10730 and ATTanz_1_CG11160 and ATTanz_1_1G15490 and ATTanz_1_1G42390 and ATTanz_1_1G59910 and ATTanz_1_1G70640 and ATTanz_1_2G14190 and ATTanz_1_2G29960 and ATTanz_1_3G30260 and ATTanz_1_3G46540 and ATTanz_1_4G14150 and AtCg00070 and AtCg00080 and AtCg00220 and AtCg00270 and AtCg00300 and AtCg00550 and AtCg00560 and AtCg00570 and AtCg00580 and AtCg00690 and AtCg00700
   KEGG R09503; MetaNetX MNXR112923

5312. photosystem II, EC 1.10.3.9
   2 H2O, water [chloroplast] + 4 H+, proton [chloroplast] + 4 Photon [chloroplast] + 2 Plastoquinone-9 [chloroplast] + 0.00847227 prot_G00024 [chloroplast] + 0.00585607 prot_G00137 [chloroplast] + 0.00852701 prot_G00232 [chloroplast] + 0.0043989 prot_G00284 [chloroplast] + 0.00411388 prot_G00503 [chloroplast] + 0.00354605 prot_G00579 [chloroplast] + 0.00334461 prot_G00816 [chloroplast] + 0.00721216 prot_G01079 [chloroplast] + 0.0106338 prot_G01365 [chloroplast] + 0.0118793 prot_G01575 [chloroplast] + 0.0033811 prot_G01664 [chloroplast] + 0.0266649 prot_G01696 [chloroplast] + 0.0167511 prot_G01767 [chloroplast] + 0.0144323 prot_P56761 [chloroplast] + 0.00342562 prot_P56779 [chloroplast] + 0.00150243 prot_P56781 [chloroplast] + 0.0025454 prot_P56782 [chloroplast] + 0.00239724 prot_P56790 [chloroplast] + 0.00163125 prot_P60129 [chloroplast] + 0.00139477 prot_P61839 [chloroplast] + 0.00161446 prot_P62095 [chloroplast] + 0.00152104 prot_P62100 [chloroplast] + 0.00138054 prot_P62109 [chloroplast] + 0.00172321 prot_P62113 [chloroplast] -> O2, oxygen [chloroplast] + 4 H+, proton [thylakoidLumen] + 2 Plastoquinol-9 [chloroplast]
   Genes: ATTanz_1_CG10110 and ATTanz_1_CG10590 and ATTanz_1_CG11260 and ATTanz_1_CG11350 and ATTanz_1_1G15490 and ATTanz_1_1G42390 and ATTanz_1_1G59910 and ATTanz_1_1G70640 and ATTanz_1_2G14190 and ATTanz_1_2G29960 and ATTanz_1_3G30260 and ATTanz_1_4G28350 and ATTanz_1_5G66040 and AtCg00070 and AtCg00080 and AtCg00220 and AtCg00270 and AtCg00300 and AtCg00550 and AtCg00560 and AtCg00570 and AtCg00580 and AtCg00690 and AtCg00700
   KEGG R09503; MetaNetX MNXR112923

5313. photosystem II, EC 1.10.3.9
   2 H2O, water [chloroplast] + 4 H+, proton [chloroplast] + 4 Photon [chloroplast] + 2 Plastoquinone-9 [chloroplast] + 0.00847227 prot_G00024 [chloroplast] + 0.00585607 prot_G00137 [chloroplast] + 0.00852701 prot_G00232 [chloroplast] + 0.0043989 prot_G00284 [chloroplast] + 0.00411388 prot_G00503 [chloroplast] + 0.00354605 prot_G00579 [chloroplast] + 0.0105973 prot_G00800 [chloroplast] + 0.00334461 prot_G00816 [chloroplast] + 0.00747528 prot_G01199 [chloroplast] + 0.0118793 prot_G01575 [chloroplast] + 0.0162694 prot_G01576 [chloroplast] + 0.0033811 prot_G01636 [chloroplast] + 0.0266649 prot_G01698 [chloroplast] + 0.0144323 prot_P56761 [chloroplast] + 0.00342562 prot_P56779 [chloroplast] + 0.00150243 prot_P56781 [chloroplast] + 0.0025454 prot_P56782 [chloroplast] + 0.00239724 prot_P56790 [chloroplast] + 0.00163125 prot_P60129 [chloroplast] + 0.00139477 prot_P61839 [chloroplast] + 0.00161446 prot_P62095 [chloroplast] + 0.00152104 prot_P62100 [chloroplast] + 0.00138054 prot_P62109 [chloroplast] + 0.00172321 prot_P62113 [chloroplast] -> O2, oxygen [chloroplast] + 4 H+, proton [thylakoidLumen] + 2 Plastoquinol-9 [chloroplast]
   Genes: ATTanz_1_CG10110 and ATTanz_1_CG10540 and ATTanz_1_CG10730 and ATTanz_1_CG11040 and ATTanz_1_1G15490 and ATTanz_1_1G42390 and ATTanz_1_1G59910 and ATTanz_1_1G70640 and ATTanz_1_2G14190 and ATTanz_1_2G29960 and ATTanz_1_3G30260 and ATTanz_1_3G46540 and ATTanz_1_4G14150 and AtCg00070 and AtCg00080 and AtCg00220 and AtCg00270 and AtCg00300 and AtCg00550 and AtCg00560 and AtCg00570 and AtCg00580 and AtCg00690 and AtCg00700
   KEGG R09503; MetaNetX MNXR112923

5314. photosystem II, EC 1.10.3.9
   2 H2O, water [chloroplast] + 4 H+, proton [chloroplast] + 4 Photon [chloroplast] + 2 Plastoquinone-9 [chloroplast] + 0.00847227 prot_G00024 [chloroplast] + 0.00585607 prot_G00137 [chloroplast] + 0.00852701 prot_G00232 [chloroplast] + 0.0043989 prot_G00284 [chloroplast] + 0.00411388 prot_G00503 [chloroplast] + 0.00354605 prot_G00579 [chloroplast] + 0.0105973 prot_G00800 [chloroplast] + 0.00334461 prot_G00816 [chloroplast] + 0.00747528 prot_G01199 [chloroplast] + 0.0033811 prot_G01568 [chloroplast] + 0.0118793 prot_G01575 [chloroplast] + 0.0170967 prot_G01639 [chloroplast] + 0.014829 prot_G01779 [chloroplast] + 0.0144323 prot_P56761 [chloroplast] + 0.00342562 prot_P56779 [chloroplast] + 0.00150243 prot_P56781 [chloroplast] + 0.0025454 prot_P56782 [chloroplast] + 0.00239724 prot_P56790 [chloroplast] + 0.00163125 prot_P60129 [chloroplast] + 0.00139477 prot_P61839 [chloroplast] + 0.00161446 prot_P62095 [chloroplast] + 0.00152104 prot_P62100 [chloroplast] + 0.00138054 prot_P62109 [chloroplast] + 0.00172321 prot_P62113 [chloroplast] -> O2, oxygen [chloroplast] + 4 H+, proton [thylakoidLumen] + 2 Plastoquinol-9 [chloroplast]
   Genes: ATTanz_1_CG10110 and ATTanz_1_CG10430 and ATTanz_1_CG10930 and ATTanz_1_CG10940 and ATTanz_1_1G15490 and ATTanz_1_1G42390 and ATTanz_1_1G59910 and ATTanz_1_1G70640 and ATTanz_1_2G14190 and ATTanz_1_2G29960 and ATTanz_1_3G30260 and ATTanz_1_3G46540 and ATTanz_1_4G14150 and AtCg00070 and AtCg00080 and AtCg00220 and AtCg00270 and AtCg00300 and AtCg00550 and AtCg00560 and AtCg00570 and AtCg00580 and AtCg00690 and AtCg00700
   KEGG R09503; MetaNetX MNXR112923

5315. photosystem II, EC 1.10.3.9
   2 H2O, water [chloroplast] + 4 H+, proton [chloroplast] + 4 Photon [chloroplast] + 2 Plastoquinone-9 [chloroplast] + 0.00847227 prot_G00024 [chloroplast] + 0.00585607 prot_G00137 [chloroplast] + 0.00852701 prot_G00232 [chloroplast] + 0.0043989 prot_G00284 [chloroplast] + 0.00411388 prot_G00503 [chloroplast] + 0.00354605 prot_G00579 [chloroplast] + 0.0105973 prot_G00800 [chloroplast] + 0.00334461 prot_G00816 [chloroplast] + 0.00747528 prot_G01199 [chloroplast] + 0.0033811 prot_G01568 [chloroplast] + 0.0266649 prot_G01619 [chloroplast] + 0.0170967 prot_G01639 [chloroplast] + 0.0118793 prot_G01726 [chloroplast] + 0.0144323 prot_P56761 [chloroplast] + 0.00342562 prot_P56779 [chloroplast] + 0.00150243 prot_P56781 [chloroplast] + 0.0025454 prot_P56782 [chloroplast] + 0.00239724 prot_P56790 [chloroplast] + 0.00163125 prot_P60129 [chloroplast] + 0.00139477 prot_P61839 [chloroplast] + 0.00161446 prot_P62095 [chloroplast] + 0.00152104 prot_P62100 [chloroplast] + 0.00138054 prot_P62109 [chloroplast] + 0.00172321 prot_P62113 [chloroplast] -> O2, oxygen [chloroplast] + 4 H+, proton [thylakoidLumen] + 2 Plastoquinol-9 [chloroplast]
   Genes: ATTanz_1_CG10040 and ATTanz_1_CG10500 and ATTanz_1_CG10930 and ATTanz_1_CG10940 and ATTanz_1_1G15490 and ATTanz_1_1G42390 and ATTanz_1_1G59910 and ATTanz_1_1G70640 and ATTanz_1_2G14190 and ATTanz_1_2G29960 and ATTanz_1_3G30260 and ATTanz_1_3G46540 and ATTanz_1_4G14150 and AtCg00070 and AtCg00080 and AtCg00220 and AtCg00270 and AtCg00300 and AtCg00550 and AtCg00560 and AtCg00570 and AtCg00580 and AtCg00690 and AtCg00700
   KEGG R09503; MetaNetX MNXR112923

5316. photosystem II, EC 1.10.3.9
   2 H2O, water [chloroplast] + 4 H+, proton [chloroplast] + 4 Photon [chloroplast] + 2 Plastoquinone-9 [chloroplast] + 0.00847227 prot_G00024 [chloroplast] + 0.00585607 prot_G00137 [chloroplast] + 0.00852701 prot_G00232 [chloroplast] + 0.0043989 prot_G00284 [chloroplast] + 0.00411388 prot_G00503 [chloroplast] + 0.00354605 prot_G00579 [chloroplast] + 0.0105973 prot_G00800 [chloroplast] + 0.00334461 prot_G00816 [chloroplast] + 0.00747528 prot_G01199 [chloroplast] + 0.0033811 prot_G01568 [chloroplast] + 0.0162694 prot_G01576 [chloroplast] + 0.0118793 prot_G01589 [chloroplast] + 0.014829 prot_G01779 [chloroplast] + 0.0144323 prot_P56761 [chloroplast] + 0.00342562 prot_P56779 [chloroplast] + 0.00150243 prot_P56781 [chloroplast] + 0.0025454 prot_P56782 [chloroplast] + 0.00239724 prot_P56790 [chloroplast] + 0.00163125 prot_P60129 [chloroplast] + 0.00139477 prot_P61839 [chloroplast] + 0.00161446 prot_P62095 [chloroplast] + 0.00152104 prot_P62100 [chloroplast] + 0.00138054 prot_P62109 [chloroplast] + 0.00172321 prot_P62113 [chloroplast] -> O2, oxygen [chloroplast] + 4 H+, proton [thylakoidLumen] + 2 Plastoquinol-9 [chloroplast]
   Genes: ATTanz_1_CG10300 and ATTanz_1_CG10430 and ATTanz_1_CG10730 and ATTanz_1_CG10940 and ATTanz_1_1G15490 and ATTanz_1_1G42390 and ATTanz_1_1G59910 and ATTanz_1_1G70640 and ATTanz_1_2G14190 and ATTanz_1_2G29960 and ATTanz_1_3G30260 and ATTanz_1_3G46540 and ATTanz_1_4G14150 and AtCg00070 and AtCg00080 and AtCg00220 and AtCg00270 and AtCg00300 and AtCg00550 and AtCg00560 and AtCg00570 and AtCg00580 and AtCg00690 and AtCg00700
   KEGG R09503; MetaNetX MNXR112923

5317. photosystem II, EC 1.10.3.9
   2 H2O, water [chloroplast] + 4 H+, proton [chloroplast] + 4 Photon [chloroplast] + 2 Plastoquinone-9 [chloroplast] + 0.00847227 prot_G00024 [chloroplast] + 0.00585607 prot_G00137 [chloroplast] + 0.00852701 prot_G00232 [chloroplast] + 0.0043989 prot_G00284 [chloroplast] + 0.00411388 prot_G00503 [chloroplast] + 0.00354605 prot_G00579 [chloroplast] + 0.0105973 prot_G00800 [chloroplast] + 0.00334461 prot_G00816 [chloroplast] + 0.00747528 prot_G01199 [chloroplast] + 0.0033811 prot_G01568 [chloroplast] + 0.0162694 prot_G01576 [chloroplast] + 0.0266649 prot_G01698 [chloroplast] + 0.0118793 prot_G01706 [chloroplast] + 0.0144323 prot_P56761 [chloroplast] + 0.00342562 prot_P56779 [chloroplast] + 0.00150243 prot_P56781 [chloroplast] + 0.0025454 prot_P56782 [chloroplast] + 0.00239724 prot_P56790 [chloroplast] + 0.00163125 prot_P60129 [chloroplast] + 0.00139477 prot_P61839 [chloroplast] + 0.00161446 prot_P62095 [chloroplast] + 0.00152104 prot_P62100 [chloroplast] + 0.00138054 prot_P62109 [chloroplast] + 0.00172321 prot_P62113 [chloroplast] -> O2, oxygen [chloroplast] + 4 H+, proton [thylakoidLumen] + 2 Plastoquinol-9 [chloroplast]
   Genes: ATTanz_1_CG10190 and ATTanz_1_CG10540 and ATTanz_1_CG10730 and ATTanz_1_CG10940 and ATTanz_1_1G15490 and ATTanz_1_1G42390 and ATTanz_1_1G59910 and ATTanz_1_1G70640 and ATTanz_1_2G14190 and ATTanz_1_2G29960 and ATTanz_1_3G30260 and ATTanz_1_3G46540 and ATTanz_1_4G14150 and AtCg00070 and AtCg00080 and AtCg00220 and AtCg00270 and AtCg00300 and AtCg00550 and AtCg00560 and AtCg00570 and AtCg00580 and AtCg00690 and AtCg00700
   KEGG R09503; MetaNetX MNXR112923

5318. photosystem II, EC 1.10.3.9
   2 H2O, water [chloroplast] + 4 H+, proton [chloroplast] + 4 Photon [chloroplast] + 2 Plastoquinone-9 [chloroplast] + 0.00847227 prot_G00024 [chloroplast] + 0.00585607 prot_G00137 [chloroplast] + 0.00852701 prot_G00232 [chloroplast] + 0.0043989 prot_G00284 [chloroplast] + 0.00411388 prot_G00503 [chloroplast] + 0.00354605 prot_G00579 [chloroplast] + 0.0105973 prot_G00800 [chloroplast] + 0.00334461 prot_G00816 [chloroplast] + 0.00747528 prot_G01199 [chloroplast] + 0.0162694 prot_G01576 [chloroplast] + 0.0033811 prot_G01636 [chloroplast] + 0.0266649 prot_G01696 [chloroplast] + 0.0118793 prot_G01726 [chloroplast] + 0.0144323 prot_P56761 [chloroplast] + 0.00342562 prot_P56779 [chloroplast] + 0.00150243 prot_P56781 [chloroplast] + 0.0025454 prot_P56782 [chloroplast] + 0.00239724 prot_P56790 [chloroplast] + 0.00163125 prot_P60129 [chloroplast] + 0.00139477 prot_P61839 [chloroplast] + 0.00161446 prot_P62095 [chloroplast] + 0.00152104 prot_P62100 [chloroplast] + 0.00138054 prot_P62109 [chloroplast] + 0.00172321 prot_P62113 [chloroplast] -> O2, oxygen [chloroplast] + 4 H+, proton [thylakoidLumen] + 2 Plastoquinol-9 [chloroplast]
   Genes: ATTanz_1_CG10040 and ATTanz_1_CG10590 and ATTanz_1_CG10730 and ATTanz_1_CG11040 and ATTanz_1_1G15490 and ATTanz_1_1G42390 and ATTanz_1_1G59910 and ATTanz_1_1G70640 and ATTanz_1_2G14190 and ATTanz_1_2G29960 and ATTanz_1_3G30260 and ATTanz_1_3G46540 and ATTanz_1_4G14150 and AtCg00070 and AtCg00080 and AtCg00220 and AtCg00270 and AtCg00300 and AtCg00550 and AtCg00560 and AtCg00570 and AtCg00580 and AtCg00690 and AtCg00700
   KEGG R09503; MetaNetX MNXR112923

5319. photosystem II, EC 1.10.3.9
   2 H2O, water [chloroplast] + 4 H+, proton [chloroplast] + 4 Photon [chloroplast] + 2 Plastoquinone-9 [chloroplast] + 0.00847227 prot_G00024 [chloroplast] + 0.00585607 prot_G00137 [chloroplast] + 0.00852701 prot_G00232 [chloroplast] + 0.0043989 prot_G00284 [chloroplast] + 0.00411388 prot_G00503 [chloroplast] + 0.00354605 prot_G00579 [chloroplast] + 0.0105973 prot_G00800 [chloroplast] + 0.00334461 prot_G00816 [chloroplast] + 0.00747528 prot_G01199 [chloroplast] + 0.0162694 prot_G01576 [chloroplast] + 0.0033811 prot_G01636 [chloroplast] + 0.0118793 prot_G01706 [chloroplast] + 0.014829 prot_G01779 [chloroplast] + 0.0144323 prot_P56761 [chloroplast] + 0.00342562 prot_P56779 [chloroplast] + 0.00150243 prot_P56781 [chloroplast] + 0.0025454 prot_P56782 [chloroplast] + 0.00239724 prot_P56790 [chloroplast] + 0.00163125 prot_P60129 [chloroplast] + 0.00139477 prot_P61839 [chloroplast] + 0.00161446 prot_P62095 [chloroplast] + 0.00152104 prot_P62100 [chloroplast] + 0.00138054 prot_P62109 [chloroplast] + 0.00172321 prot_P62113 [chloroplast] -> O2, oxygen [chloroplast] + 4 H+, proton [thylakoidLumen] + 2 Plastoquinol-9 [chloroplast]
   Genes: ATTanz_1_CG10190 and ATTanz_1_CG10430 and ATTanz_1_CG10730 and ATTanz_1_CG11040 and ATTanz_1_1G15490 and ATTanz_1_1G42390 and ATTanz_1_1G59910 and ATTanz_1_1G70640 and ATTanz_1_2G14190 and ATTanz_1_2G29960 and ATTanz_1_3G30260 and ATTanz_1_3G46540 and ATTanz_1_4G14150 and AtCg00070 and AtCg00080 and AtCg00220 and AtCg00270 and AtCg00300 and AtCg00550 and AtCg00560 and AtCg00570 and AtCg00580 and AtCg00690 and AtCg00700
   KEGG R09503; MetaNetX MNXR112923

5320. photosystem II, EC 1.10.3.9
   2 H2O, water [chloroplast] + 4 H+, proton [chloroplast] + 4 Photon [chloroplast] + 2 Plastoquinone-9 [chloroplast] + 0.00847227 prot_G00024 [chloroplast] + 0.00585607 prot_G00137 [chloroplast] + 0.00852701 prot_G00232 [chloroplast] + 0.0043989 prot_G00284 [chloroplast] + 0.00411388 prot_G00503 [chloroplast] + 0.00354605 prot_G00579 [chloroplast] + 0.0105973 prot_G00800 [chloroplast] + 0.00334461 prot_G00816 [chloroplast] + 0.00747528 prot_G01199 [chloroplast] + 0.0118793 prot_G01575 [chloroplast] + 0.0162694 prot_G01576 [chloroplast] + 0.0266649 prot_G01619 [chloroplast] + 0.0033811 prot_G01636 [chloroplast] + 0.0144323 prot_P56761 [chloroplast] + 0.00342562 prot_P56779 [chloroplast] + 0.00150243 prot_P56781 [chloroplast] + 0.0025454 prot_P56782 [chloroplast] + 0.00239724 prot_P56790 [chloroplast] + 0.00163125 prot_P60129 [chloroplast] + 0.00139477 prot_P61839 [chloroplast] + 0.00161446 prot_P62095 [chloroplast] + 0.00152104 prot_P62100 [chloroplast] + 0.00138054 prot_P62109 [chloroplast] + 0.00172321 prot_P62113 [chloroplast] -> O2, oxygen [chloroplast] + 4 H+, proton [thylakoidLumen] + 2 Plastoquinol-9 [chloroplast]
   Genes: ATTanz_1_CG10110 and ATTanz_1_CG10500 and ATTanz_1_CG10730 and ATTanz_1_CG11040 and ATTanz_1_1G15490 and ATTanz_1_1G42390 and ATTanz_1_1G59910 and ATTanz_1_1G70640 and ATTanz_1_2G14190 and ATTanz_1_2G29960 and ATTanz_1_3G30260 and ATTanz_1_3G46540 and ATTanz_1_4G14150 and AtCg00070 and AtCg00080 and AtCg00220 and AtCg00270 and AtCg00300 and AtCg00550 and AtCg00560 and AtCg00570 and AtCg00580 and AtCg00690 and AtCg00700
   KEGG R09503; MetaNetX MNXR112923

5321. photosystem II, EC 1.10.3.9
   2 H2O, water [chloroplast] + 4 H+, proton [chloroplast] + 4 Photon [chloroplast] + 2 Plastoquinone-9 [chloroplast] + 0.00847227 prot_G00024 [chloroplast] + 0.00585607 prot_G00137 [chloroplast] + 0.00852701 prot_G00232 [chloroplast] + 0.0043989 prot_G00284 [chloroplast] + 0.00411388 prot_G00503 [chloroplast] + 0.00354605 prot_G00579 [chloroplast] + 0.0105973 prot_G00800 [chloroplast] + 0.00334461 prot_G00816 [chloroplast] + 0.00747528 prot_G01199 [chloroplast] + 0.0033811 prot_G01568 [chloroplast] + 0.0118793 prot_G01575 [chloroplast] + 0.0162694 prot_G01576 [chloroplast] + 0.0266649 prot_G01696 [chloroplast] + 0.0144323 prot_P56761 [chloroplast] + 0.00342562 prot_P56779 [chloroplast] + 0.00150243 prot_P56781 [chloroplast] + 0.0025454 prot_P56782 [chloroplast] + 0.00239724 prot_P56790 [chloroplast] + 0.00163125 prot_P60129 [chloroplast] + 0.00139477 prot_P61839 [chloroplast] + 0.00161446 prot_P62095 [chloroplast] + 0.00152104 prot_P62100 [chloroplast] + 0.00138054 prot_P62109 [chloroplast] + 0.00172321 prot_P62113 [chloroplast] -> O2, oxygen [chloroplast] + 4 H+, proton [thylakoidLumen] + 2 Plastoquinol-9 [chloroplast]
   Genes: ATTanz_1_CG10110 and ATTanz_1_CG10590 and ATTanz_1_CG10730 and ATTanz_1_CG10940 and ATTanz_1_1G15490 and ATTanz_1_1G42390 and ATTanz_1_1G59910 and ATTanz_1_1G70640 and ATTanz_1_2G14190 and ATTanz_1_2G29960 and ATTanz_1_3G30260 and ATTanz_1_3G46540 and ATTanz_1_4G14150 and AtCg00070 and AtCg00080 and AtCg00220 and AtCg00270 and AtCg00300 and AtCg00550 and AtCg00560 and AtCg00570 and AtCg00580 and AtCg00690 and AtCg00700
   KEGG R09503; MetaNetX MNXR112923

5322. photosystem II, EC 1.10.3.9
   2 H2O, water [chloroplast] + 4 H+, proton [chloroplast] + 4 Photon [chloroplast] + 2 Plastoquinone-9 [chloroplast] + 0.00847227 prot_G00024 [chloroplast] + 0.00585607 prot_G00137 [chloroplast] + 0.00852701 prot_G00232 [chloroplast] + 0.0043989 prot_G00284 [chloroplast] + 0.00411388 prot_G00503 [chloroplast] + 0.00354605 prot_G00579 [chloroplast] + 0.0105973 prot_G00800 [chloroplast] + 0.00334461 prot_G00816 [chloroplast] + 0.00747528 prot_G01199 [chloroplast] + 0.0033811 prot_G01568 [chloroplast] + 0.0162694 prot_G01576 [chloroplast] + 0.0266649 prot_G01619 [chloroplast] + 0.0118793 prot_G01706 [chloroplast] + 0.0144323 prot_P56761 [chloroplast] + 0.00342562 prot_P56779 [chloroplast] + 0.00150243 prot_P56781 [chloroplast] + 0.0025454 prot_P56782 [chloroplast] + 0.00239724 prot_P56790 [chloroplast] + 0.00163125 prot_P60129 [chloroplast] + 0.00139477 prot_P61839 [chloroplast] + 0.00161446 prot_P62095 [chloroplast] + 0.00152104 prot_P62100 [chloroplast] + 0.00138054 prot_P62109 [chloroplast] + 0.00172321 prot_P62113 [chloroplast] -> O2, oxygen [chloroplast] + 4 H+, proton [thylakoidLumen] + 2 Plastoquinol-9 [chloroplast]
   Genes: ATTanz_1_CG10190 and ATTanz_1_CG10500 and ATTanz_1_CG10730 and ATTanz_1_CG10940 and ATTanz_1_1G15490 and ATTanz_1_1G42390 and ATTanz_1_1G59910 and ATTanz_1_1G70640 and ATTanz_1_2G14190 and ATTanz_1_2G29960 and ATTanz_1_3G30260 and ATTanz_1_3G46540 and ATTanz_1_4G14150 and AtCg00070 and AtCg00080 and AtCg00220 and AtCg00270 and AtCg00300 and AtCg00550 and AtCg00560 and AtCg00570 and AtCg00580 and AtCg00690 and AtCg00700
   KEGG R09503; MetaNetX MNXR112923

5323. photosystem II, EC 1.10.3.9
   2 H2O, water [chloroplast] + 4 H+, proton [chloroplast] + 4 Photon [chloroplast] + 2 Plastoquinone-9 [chloroplast] + 0.00847227 prot_G00024 [chloroplast] + 0.00585607 prot_G00137 [chloroplast] + 0.00852701 prot_G00232 [chloroplast] + 0.0043989 prot_G00284 [chloroplast] + 0.00411388 prot_G00503 [chloroplast] + 0.00354605 prot_G00579 [chloroplast] + 0.00334461 prot_G00816 [chloroplast] + 0.00721216 prot_G01079 [chloroplast] + 0.0106338 prot_G01365 [chloroplast] + 0.0118793 prot_G01575 [chloroplast] + 0.0170967 prot_G01673 [chloroplast] + 0.0266649 prot_G01696 [chloroplast] + 0.0033811 prot_G01765 [chloroplast] + 0.0144323 prot_P56761 [chloroplast] + 0.00342562 prot_P56779 [chloroplast] + 0.00150243 prot_P56781 [chloroplast] + 0.0025454 prot_P56782 [chloroplast] + 0.00239724 prot_P56790 [chloroplast] + 0.00163125 prot_P60129 [chloroplast] + 0.00139477 prot_P61839 [chloroplast] + 0.00161446 prot_P62095 [chloroplast] + 0.00152104 prot_P62100 [chloroplast] + 0.00138054 prot_P62109 [chloroplast] + 0.00172321 prot_P62113 [chloroplast] -> O2, oxygen [chloroplast] + 4 H+, proton [thylakoidLumen] + 2 Plastoquinol-9 [chloroplast]
   Genes: ATTanz_1_CG10110 and ATTanz_1_CG10590 and ATTanz_1_CG11250 and ATTanz_1_CG11360 and ATTanz_1_1G15490 and ATTanz_1_1G42390 and ATTanz_1_1G59910 and ATTanz_1_1G70640 and ATTanz_1_2G14190 and ATTanz_1_2G29960 and ATTanz_1_3G30260 and ATTanz_1_4G28350 and ATTanz_1_5G66040 and AtCg00070 and AtCg00080 and AtCg00220 and AtCg00270 and AtCg00300 and AtCg00550 and AtCg00560 and AtCg00570 and AtCg00580 and AtCg00690 and AtCg00700
   KEGG R09503; MetaNetX MNXR112923

5324. photosystem II, EC 1.10.3.9
   2 H2O, water [chloroplast] + 4 H+, proton [chloroplast] + 4 Photon [chloroplast] + 2 Plastoquinone-9 [chloroplast] + 0.00847227 prot_G00024 [chloroplast] + 0.00585607 prot_G00137 [chloroplast] + 0.00852701 prot_G00232 [chloroplast] + 0.0043989 prot_G00284 [chloroplast] + 0.00411388 prot_G00503 [chloroplast] + 0.00354605 prot_G00579 [chloroplast] + 0.0105973 prot_G00800 [chloroplast] + 0.00334461 prot_G00816 [chloroplast] + 0.00747528 prot_G01199 [chloroplast] + 0.0162694 prot_G01576 [chloroplast] + 0.0118793 prot_G01726 [chloroplast] + 0.0033811 prot_G01740 [chloroplast] + 0.014829 prot_G01779 [chloroplast] + 0.0144323 prot_P56761 [chloroplast] + 0.00342562 prot_P56779 [chloroplast] + 0.00150243 prot_P56781 [chloroplast] + 0.0025454 prot_P56782 [chloroplast] + 0.00239724 prot_P56790 [chloroplast] + 0.00163125 prot_P60129 [chloroplast] + 0.00139477 prot_P61839 [chloroplast] + 0.00161446 prot_P62095 [chloroplast] + 0.00152104 prot_P62100 [chloroplast] + 0.00138054 prot_P62109 [chloroplast] + 0.00172321 prot_P62113 [chloroplast] -> O2, oxygen [chloroplast] + 4 H+, proton [thylakoidLumen] + 2 Plastoquinol-9 [chloroplast]
   Genes: ATTanz_1_CG10040 and ATTanz_1_CG10430 and ATTanz_1_CG10730 and ATTanz_1_CG11160 and ATTanz_1_1G15490 and ATTanz_1_1G42390 and ATTanz_1_1G59910 and ATTanz_1_1G70640 and ATTanz_1_2G14190 and ATTanz_1_2G29960 and ATTanz_1_3G30260 and ATTanz_1_3G46540 and ATTanz_1_4G14150 and AtCg00070 and AtCg00080 and AtCg00220 and AtCg00270 and AtCg00300 and AtCg00550 and AtCg00560 and AtCg00570 and AtCg00580 and AtCg00690 and AtCg00700
   KEGG R09503; MetaNetX MNXR112923

5325. photosystem II, EC 1.10.3.9
   2 H2O, water [chloroplast] + 4 H+, proton [chloroplast] + 4 Photon [chloroplast] + 2 Plastoquinone-9 [chloroplast] + 0.00847227 prot_G00024 [chloroplast] + 0.00585607 prot_G00137 [chloroplast] + 0.00852701 prot_G00232 [chloroplast] + 0.0043989 prot_G00284 [chloroplast] + 0.00411388 prot_G00503 [chloroplast] + 0.00354605 prot_G00579 [chloroplast] + 0.0105973 prot_G00800 [chloroplast] + 0.00334461 prot_G00816 [chloroplast] + 0.00747528 prot_G01199 [chloroplast] + 0.0162694 prot_G01576 [chloroplast] + 0.0033811 prot_G01636 [chloroplast] + 0.0266649 prot_G01698 [chloroplast] + 0.0118793 prot_G01726 [chloroplast] + 0.0144323 prot_P56761 [chloroplast] + 0.00342562 prot_P56779 [chloroplast] + 0.00150243 prot_P56781 [chloroplast] + 0.0025454 prot_P56782 [chloroplast] + 0.00239724 prot_P56790 [chloroplast] + 0.00163125 prot_P60129 [chloroplast] + 0.00139477 prot_P61839 [chloroplast] + 0.00161446 prot_P62095 [chloroplast] + 0.00152104 prot_P62100 [chloroplast] + 0.00138054 prot_P62109 [chloroplast] + 0.00172321 prot_P62113 [chloroplast] -> O2, oxygen [chloroplast] + 4 H+, proton [thylakoidLumen] + 2 Plastoquinol-9 [chloroplast]
   Genes: ATTanz_1_CG10040 and ATTanz_1_CG10540 and ATTanz_1_CG10730 and ATTanz_1_CG11040 and ATTanz_1_1G15490 and ATTanz_1_1G42390 and ATTanz_1_1G59910 and ATTanz_1_1G70640 and ATTanz_1_2G14190 and ATTanz_1_2G29960 and ATTanz_1_3G30260 and ATTanz_1_3G46540 and ATTanz_1_4G14150 and AtCg00070 and AtCg00080 and AtCg00220 and AtCg00270 and AtCg00300 and AtCg00550 and AtCg00560 and AtCg00570 and AtCg00580 and AtCg00690 and AtCg00700
   KEGG R09503; MetaNetX MNXR112923

5326. photosystem II, EC 1.10.3.9
   2 H2O, water [chloroplast] + 4 H+, proton [chloroplast] + 4 Photon [chloroplast] + 2 Plastoquinone-9 [chloroplast] + 0.00847227 prot_G00024 [chloroplast] + 0.00585607 prot_G00137 [chloroplast] + 0.00852701 prot_G00232 [chloroplast] + 0.0043989 prot_G00284 [chloroplast] + 0.00411388 prot_G00503 [chloroplast] + 0.00354605 prot_G00579 [chloroplast] + 0.0105973 prot_G00800 [chloroplast] + 0.00334461 prot_G00816 [chloroplast] + 0.00747528 prot_G01199 [chloroplast] + 0.0033811 prot_G01568 [chloroplast] + 0.0170967 prot_G01639 [chloroplast] + 0.0118793 prot_G01726 [chloroplast] + 0.014829 prot_G01779 [chloroplast] + 0.0144323 prot_P56761 [chloroplast] + 0.00342562 prot_P56779 [chloroplast] + 0.00150243 prot_P56781 [chloroplast] + 0.0025454 prot_P56782 [chloroplast] + 0.00239724 prot_P56790 [chloroplast] + 0.00163125 prot_P60129 [chloroplast] + 0.00139477 prot_P61839 [chloroplast] + 0.00161446 prot_P62095 [chloroplast] + 0.00152104 prot_P62100 [chloroplast] + 0.00138054 prot_P62109 [chloroplast] + 0.00172321 prot_P62113 [chloroplast] -> O2, oxygen [chloroplast] + 4 H+, proton [thylakoidLumen] + 2 Plastoquinol-9 [chloroplast]
   Genes: ATTanz_1_CG10040 and ATTanz_1_CG10430 and ATTanz_1_CG10930 and ATTanz_1_CG10940 and ATTanz_1_1G15490 and ATTanz_1_1G42390 and ATTanz_1_1G59910 and ATTanz_1_1G70640 and ATTanz_1_2G14190 and ATTanz_1_2G29960 and ATTanz_1_3G30260 and ATTanz_1_3G46540 and ATTanz_1_4G14150 and AtCg00070 and AtCg00080 and AtCg00220 and AtCg00270 and AtCg00300 and AtCg00550 and AtCg00560 and AtCg00570 and AtCg00580 and AtCg00690 and AtCg00700
   KEGG R09503; MetaNetX MNXR112923

5327. photosystem II, EC 1.10.3.9
   2 H2O, water [chloroplast] + 4 H+, proton [chloroplast] + 4 Photon [chloroplast] + 2 Plastoquinone-9 [chloroplast] + 0.00847227 prot_G00024 [chloroplast] + 0.00585607 prot_G00137 [chloroplast] + 0.00852701 prot_G00232 [chloroplast] + 0.0043989 prot_G00284 [chloroplast] + 0.00411388 prot_G00503 [chloroplast] + 0.00354605 prot_G00579 [chloroplast] + 0.0105973 prot_G00800 [chloroplast] + 0.00334461 prot_G00816 [chloroplast] + 0.00747528 prot_G01199 [chloroplast] + 0.0033811 prot_G01568 [chloroplast] + 0.0118793 prot_G01575 [chloroplast] + 0.0162694 prot_G01576 [chloroplast] + 0.0266649 prot_G01698 [chloroplast] + 0.0144323 prot_P56761 [chloroplast] + 0.00342562 prot_P56779 [chloroplast] + 0.00150243 prot_P56781 [chloroplast] + 0.0025454 prot_P56782 [chloroplast] + 0.00239724 prot_P56790 [chloroplast] + 0.00163125 prot_P60129 [chloroplast] + 0.00139477 prot_P61839 [chloroplast] + 0.00161446 prot_P62095 [chloroplast] + 0.00152104 prot_P62100 [chloroplast] + 0.00138054 prot_P62109 [chloroplast] + 0.00172321 prot_P62113 [chloroplast] -> O2, oxygen [chloroplast] + 4 H+, proton [thylakoidLumen] + 2 Plastoquinol-9 [chloroplast]
   Genes: ATTanz_1_CG10110 and ATTanz_1_CG10540 and ATTanz_1_CG10730 and ATTanz_1_CG10940 and ATTanz_1_1G15490 and ATTanz_1_1G42390 and ATTanz_1_1G59910 and ATTanz_1_1G70640 and ATTanz_1_2G14190 and ATTanz_1_2G29960 and ATTanz_1_3G30260 and ATTanz_1_3G46540 and ATTanz_1_4G14150 and AtCg00070 and AtCg00080 and AtCg00220 and AtCg00270 and AtCg00300 and AtCg00550 and AtCg00560 and AtCg00570 and AtCg00580 and AtCg00690 and AtCg00700
   KEGG R09503; MetaNetX MNXR112923

5328. photosystem II, EC 1.10.3.9
   2 H2O, water [chloroplast] + 4 H+, proton [chloroplast] + 4 Photon [chloroplast] + 2 Plastoquinone-9 [chloroplast] + 0.00847227 prot_G00024 [chloroplast] + 0.00585607 prot_G00137 [chloroplast] + 0.00852701 prot_G00232 [chloroplast] + 0.0043989 prot_G00284 [chloroplast] + 0.00411388 prot_G00503 [chloroplast] + 0.00354605 prot_G00579 [chloroplast] + 0.0105973 prot_G00800 [chloroplast] + 0.00334461 prot_G00816 [chloroplast] + 0.00747528 prot_G01199 [chloroplast] + 0.0118793 prot_G01575 [chloroplast] + 0.0162694 prot_G01576 [chloroplast] + 0.0033811 prot_G01636 [chloroplast] + 0.014829 prot_G01779 [chloroplast] + 0.0144323 prot_P56761 [chloroplast] + 0.00342562 prot_P56779 [chloroplast] + 0.00150243 prot_P56781 [chloroplast] + 0.0025454 prot_P56782 [chloroplast] + 0.00239724 prot_P56790 [chloroplast] + 0.00163125 prot_P60129 [chloroplast] + 0.00139477 prot_P61839 [chloroplast] + 0.00161446 prot_P62095 [chloroplast] + 0.00152104 prot_P62100 [chloroplast] + 0.00138054 prot_P62109 [chloroplast] + 0.00172321 prot_P62113 [chloroplast] -> O2, oxygen [chloroplast] + 4 H+, proton [thylakoidLumen] + 2 Plastoquinol-9 [chloroplast]
   Genes: ATTanz_1_CG10110 and ATTanz_1_CG10430 and ATTanz_1_CG10730 and ATTanz_1_CG11040 and ATTanz_1_1G15490 and ATTanz_1_1G42390 and ATTanz_1_1G59910 and ATTanz_1_1G70640 and ATTanz_1_2G14190 and ATTanz_1_2G29960 and ATTanz_1_3G30260 and ATTanz_1_3G46540 and ATTanz_1_4G14150 and AtCg00070 and AtCg00080 and AtCg00220 and AtCg00270 and AtCg00300 and AtCg00550 and AtCg00560 and AtCg00570 and AtCg00580 and AtCg00690 and AtCg00700
   KEGG R09503; MetaNetX MNXR112923

5329. photosystem II, EC 1.10.3.9
   2 H2O, water [chloroplast] + 4 H+, proton [chloroplast] + 4 Photon [chloroplast] + 2 Plastoquinone-9 [chloroplast] + 0.00847227 prot_G00024 [chloroplast] + 0.00585607 prot_G00137 [chloroplast] + 0.00852701 prot_G00232 [chloroplast] + 0.0043989 prot_G00284 [chloroplast] + 0.00411388 prot_G00503 [chloroplast] + 0.00354605 prot_G00579 [chloroplast] + 0.0105973 prot_G00800 [chloroplast] + 0.00334461 prot_G00816 [chloroplast] + 0.00747528 prot_G01199 [chloroplast] + 0.0162694 prot_G01576 [chloroplast] + 0.0266649 prot_G01619 [chloroplast] + 0.0033811 prot_G01636 [chloroplast] + 0.0118793 prot_G01726 [chloroplast] + 0.0144323 prot_P56761 [chloroplast] + 0.00342562 prot_P56779 [chloroplast] + 0.00150243 prot_P56781 [chloroplast] + 0.0025454 prot_P56782 [chloroplast] + 0.00239724 prot_P56790 [chloroplast] + 0.00163125 prot_P60129 [chloroplast] + 0.00139477 prot_P61839 [chloroplast] + 0.00161446 prot_P62095 [chloroplast] + 0.00152104 prot_P62100 [chloroplast] + 0.00138054 prot_P62109 [chloroplast] + 0.00172321 prot_P62113 [chloroplast] -> O2, oxygen [chloroplast] + 4 H+, proton [thylakoidLumen] + 2 Plastoquinol-9 [chloroplast]
   Genes: ATTanz_1_CG10040 and ATTanz_1_CG10500 and ATTanz_1_CG10730 and ATTanz_1_CG11040 and ATTanz_1_1G15490 and ATTanz_1_1G42390 and ATTanz_1_1G59910 and ATTanz_1_1G70640 and ATTanz_1_2G14190 and ATTanz_1_2G29960 and ATTanz_1_3G30260 and ATTanz_1_3G46540 and ATTanz_1_4G14150 and AtCg00070 and AtCg00080 and AtCg00220 and AtCg00270 and AtCg00300 and AtCg00550 and AtCg00560 and AtCg00570 and AtCg00580 and AtCg00690 and AtCg00700
   KEGG R09503; MetaNetX MNXR112923

5330. photosystem II, EC 1.10.3.9
   2 H2O, water [chloroplast] + 4 H+, proton [chloroplast] + 4 Photon [chloroplast] + 2 Plastoquinone-9 [chloroplast] + 0.00847227 prot_G00024 [chloroplast] + 0.00585607 prot_G00137 [chloroplast] + 0.00852701 prot_G00232 [chloroplast] + 0.0043989 prot_G00284 [chloroplast] + 0.00411388 prot_G00503 [chloroplast] + 0.00354605 prot_G00579 [chloroplast] + 0.0105973 prot_G00800 [chloroplast] + 0.00334461 prot_G00816 [chloroplast] + 0.00747528 prot_G01199 [chloroplast] + 0.0033811 prot_G01568 [chloroplast] + 0.0162694 prot_G01576 [chloroplast] + 0.0266649 prot_G01696 [chloroplast] + 0.0118793 prot_G01726 [chloroplast] + 0.0144323 prot_P56761 [chloroplast] + 0.00342562 prot_P56779 [chloroplast] + 0.00150243 prot_P56781 [chloroplast] + 0.0025454 prot_P56782 [chloroplast] + 0.00239724 prot_P56790 [chloroplast] + 0.00163125 prot_P60129 [chloroplast] + 0.00139477 prot_P61839 [chloroplast] + 0.00161446 prot_P62095 [chloroplast] + 0.00152104 prot_P62100 [chloroplast] + 0.00138054 prot_P62109 [chloroplast] + 0.00172321 prot_P62113 [chloroplast] -> O2, oxygen [chloroplast] + 4 H+, proton [thylakoidLumen] + 2 Plastoquinol-9 [chloroplast]
   Genes: ATTanz_1_CG10040 and ATTanz_1_CG10590 and ATTanz_1_CG10730 and ATTanz_1_CG10940 and ATTanz_1_1G15490 and ATTanz_1_1G42390 and ATTanz_1_1G59910 and ATTanz_1_1G70640 and ATTanz_1_2G14190 and ATTanz_1_2G29960 and ATTanz_1_3G30260 and ATTanz_1_3G46540 and ATTanz_1_4G14150 and AtCg00070 and AtCg00080 and AtCg00220 and AtCg00270 and AtCg00300 and AtCg00550 and AtCg00560 and AtCg00570 and AtCg00580 and AtCg00690 and AtCg00700
   KEGG R09503; MetaNetX MNXR112923

Subsystem: Lightreactions